Cardiolipin Biosynthesis CL(18:2(9Z,12Z)/18:0/18:1(9Z)/18:0) (PW300661)

Organism: Mus musculus
Category: Metabolic
Propagated by homology from PW218953

Summary
Cardiolipin (CL) is an important component of the inner mitochondrial membrane where it constitutes about 20% of the total lipid composition. It is essential for the optimal function of numerous enzymes that are involved in mitochondrial energy metabolism (Wikipedia). Cardiolipin biosynthesis occurs mainly in the mitochondria, but there also exists an alternative synthesis route for CDP-diacylglycerol that takes place in the endoplasmic reticulum. This second route may supplement this pathway. All membrane-localized enzymes are coloured dark green in the image. First, dihydroxyacetone phosphate (or glycerone phosphate) from glycolysis is used by the cytosolic enzyme glycerol-3-phosphate dehydrogenase [NAD(+)] to synthesize sn-glycerol 3-phosphate. Second, the mitochondrial outer membrane enzyme glycerol-3-phosphate acyltransferase esterifies an acyl-group to the sn-1 position of sn-glycerol 3-phosphate to form 1-acyl-sn-glycerol 3-phosphate (lysophosphatidic acid or LPA). Third, the enzyme 1-acyl-sn-glycerol-3-phosphate acyltransferase converts LPA into phosphatidic acid (PA or 1,2-diacyl-sn-glycerol 3-phosphate) by esterifying an acyl-group to the sn-2 position of the glycerol backbone. PA is then transferred to the inner mitochondrial membrane to continue cardiolipin synthesis. Fourth, magnesium-dependent phosphatidate cytidylyltransferase catalyzes the conversion of PA into CDP-diacylglycerol. Fifth, CDP-diacylglycerol--glycerol-3-phosphate 3-phosphatidyltransferase synthesizes phosphatidylglycerophosphate (PGP). Sixth, phosphatidylglycerophosphatase and protein-tyrosine phosphatase dephosphorylates PGP to form phosphatidylglycerol (PG). Last, cardiolipin synthase catalyzes the synthesis of cardiolipin by transferring a phosphatidyl group from a second CDP-diacylglycerol to PG. It requires a divalent metal cation cofactor.

Reactions among these elements
1. Dihydroxyacetone phosphate + NADH => Glycerol 3-phosphate + NAD; catalyst: Glycerol-3-phosphate dehydrogenase [NAD(+)], cytoplasmic (Gpd1)
2. Linoleoyl-CoA + Glycerol 3-phosphate => Coenzyme A + LysoPA(18:2(9Z,12Z)/0:0); catalyst: Glycerol-3-phosphate acyltransferase (Gpam), glycerol-3-phosphate acyltransferase
3. LysoPA(18:2(9Z,12Z)/0:0) + Stearoyl-CoA => PA(18:2(9Z,12Z)/18:0) + Coenzyme A; catalyst: 1-Acyl-sn-glycerol-3-phosphate acyltransferase epsilon (Agpat5)
4. Cytidine triphosphate + PA(18:2(9Z,12Z)/18:0) => Pyrophosphate + CDP-DG(18:2(9Z,12Z)/18:0); catalyst: Phosphatidate cytidylyltransferase 2 (Cds2)
5. CDP-DG(18:2(9Z,12Z)/18:0) + Glycerol 3-phosphate => PGP(18:2(9Z,12Z)/18:0) + Cytidine monophosphate; catalyst: CDP-diacylglycerol--glycerol-3-phosphate 3-phosphatidyltransferase, mitochondrial (Pgs1)

Proteins
Glycerol-3-phosphate dehydrogenase [NAD(+)], cytoplasmic (Gpd1, P13707); Glycerol-3-phosphate dehydrogenase [NAD(+)], cytoplasmic (Gpd1, Q5DTS5); 1-Acyl-sn-glycerol-3-phosphate acyltransferase epsilon (Agpat5, Q9D1E8); 1-acyl-sn-glycerol-3-phosphate acyltransferase epsilon (Agpat5, Q8CGN6); Phosphatidate cytidylyltransferase 2 (Cds2, Q99L43); Phosphatidate cytidylyltransferase 2 (Cds2, Q6NSU1); CDP-diacylglycerol--glycerol-3-phosphate 3-phosphatidyltransferase, mitochondrial (Pgs1, Q8BHF7); CDP-diacylglycerol--glycerol-3-phosphate 3-phosphatidyltransferase, mitochondrial (Pgs1, Q8R4R7); Phosphatidylglycerophosphatase and protein-tyrosine phosphatase 1 (Ptpmt1, Q66GT5); Phosphatidylglycerophosphatase and protein-tyrosine phosphatase 1 (Ptpmt1, Q9D622); Glycerol-3-phosphate acyltransferase; Cardiolipin synthase

Genes in the diagram
Gpam, Crls1

Metabolites
CDP-DG(18:1(9Z)/18:0); CDP-DG(18:2(9Z,12Z)/18:0); Coenzyme A; Cytidine monophosphate; Cytidine triphosphate; Dihydroxyacetone phosphate; Glycerol 3-phosphate; Hydrogen Ion; Linoleoyl-CoA; LysoPA(18:2(9Z,12Z)/0:0); NAD; NADH; PA(18:2(9Z,12Z)/18:0); PG(16:0/16:0); PGP(18:2(9Z,12Z)/18:0); Phosphate; Pyrophosphate; Stearoyl-CoA; Water